cardiolipin biosynthesis I in an organism or community that the file does not name
Subsystem of Model Exported from COBRA Toolbox (sybirg/S12_gem), a genome-scale metabolic model of an organism or community that the file does not name. It holds 3 reactions and 5 genes.

- CDP-DAG + sn-glycerol 3-phosphate => CMP + 1-(3-sn-phosphatidyl)-sn-glycerol 3-phosphate + H+ in the unknownCompartment1. CDP-diacylglycerol glycerol-3-phosphate 3-phosphatidyltransferase;phosphatidylglycerophosphate synthase;CDP-diacylglycerol--glycerol-3-phosphate 3-phosphatidyltransferase;phosphatidylglycerolphosphate synthase, encoded by RPPX_RS00625.
- 1-(3-sn-phosphatidyl)-sn-glycerol 3-phosphate + H2O => L-1-PHOSPHATIDYL-GLYCEROL + phosphate in the unknownCompartment1. phosphatidylglycerophosphatase;phosphatidylglycerolphosphate phosphatase, encoded by RPPX_RS06600.
- 2 L-1-PHOSPHATIDYL-GLYCEROL => CARDIOLIPIN + glycerol in the unknownCompartment1. cardiolipin synthase, encoded by RPPX_RS04650 or RPPX_RS09685 or RPPX_RS22265.